# Triacylglycerol Degradation TG(18:2(9Z,12Z)/20:0/18:3(9Z,12Z,15Z)) (SMP0013134, PW013998)

Organism: Arabidopsis thaliana
Category: Metabolic

## Summary
In higher plants, the primary seed storage reserve is triacylglycerol rather than carbohydrates. Thus, triacylglycerol degradation is an important pathway from which plants obtain energy for growth. First, triacylglycerol lipase, an enzyme localized to the oil body (storage vacuole) membrane, catalyzes the conversion of a triglyceride into a 1,2-diglyceride. Second, the predicted enzyme diglyceride lipase (coloured orange in the image) is theorized to catalyze the conversion of a 1,2-diglyceride iinto a 2-acylglycerol. Third, a 2-acylglycerol is spontaneously converted into a 1-monoglyceride. Fourth, acylhydrolase catalyzes the conversion of a 1-monoglyceride into glycerol. Fifth, glycerol kinase catalyzes the conversion of glycerol into glycerol 3-phosphate. Sixth, glycerol-3-phosphate dehydrogenase (coloured dark green in the image), localized to the mitochondrial inner membrane, catalyzes the conversion of glycerol 3-phosphate into glycerone phosphate.

## Proteins
glycerol kinase (NHO1, Q9M8L4); acylhydrolase (DSEL, O49523); glycerol 3-phosphate transporter (?, Z0Z000); glycerol-3-phosphate dehydrogenase (SDP6, Q9SS48); diglyceride lipase (?, Z0Z000); triacylglycerol lipase (SDP1, Q9LZA6)

## Metabolites
Adenosine diphosphate; Adenosine triphosphate; Alpha-Linolenic acid; Arachidic acid; DG(18:2(9Z,12Z)/20:0/0:0); Glycerol; Glycerol 3-phosphate; Glycerone phosphate; Hydrogen Ion; Linoleic acid; MG(0:0/20:0/0:0); MG(20:0/0:0/0:0); TG(18:2(9Z,12Z)/20:0/18:3(9Z,12Z,15Z)); Water; an electron-transfer quinone; electron-transfer quinol

## Steps
1. Water + TG(18:2(9Z,12Z)/20:0/18:3(9Z,12Z,15Z)) => Alpha-Linolenic acid + Hydrogen Ion + DG(18:2(9Z,12Z)/20:0/0:0); enzyme: triacylglycerol lipase (SDP1); EC 3.1.1.3
2. Water + DG(18:2(9Z,12Z)/20:0/0:0) => MG(0:0/20:0/0:0) + Linoleic acid + Hydrogen Ion; enzyme: diglyceride lipase (?); EC 3.1.1.34/3.1.1.79
3. MG(0:0/20:0/0:0) => MG(20:0/0:0/0:0); spontaneous
4. Water + MG(20:0/0:0/0:0) => Glycerol + Arachidic acid + Hydrogen Ion; enzyme: acylhydrolase (DSEL); EC 3.1.1.23
5. Glycerol + Adenosine triphosphate <=> Adenosine diphosphate + Hydrogen Ion + Glycerol 3-phosphate; enzyme: glycerol kinase (NHO1); EC 2.7.1.30
6. Transport: Glycerol 3-phosphate [Cytosol] => Glycerol 3-phosphate [Mitochondrial Inner Membrane]; transporter: glycerol 3-phosphate transporter (?)
7. Glycerol 3-phosphate + an electron-transfer quinone => Glycerone phosphate + electron-transfer quinol; enzyme: glycerol-3-phosphate dehydrogenase (SDP6); EC 1.1.5.3

## Linked pathways
diacylglycerol and triacylglycerol biosynthesis via TG(18:2(9Z,12Z)/20:0/18:3(9Z,12Z,15Z))

## References
PMID 22303259, PMID 21477884, PMID 14756771, PMID 12586344